Tyrosine metabolism in Bacillus atrophaeus ATCC 9372 1
Subsystem of AGORA2 Bacillus atrophaeus ATCC 9372 1, a genome-scale metabolic model of Bacillus atrophaeus ATCC 9372 1, version 2.01. It holds 7 reactions and 26 genes.

- 3,4-Dihydroxymandelaldehyde + H+ + NADH <-> 3,4-Dihydroxyphenylethyleneglycol + NAD+ in the cytosol. 3, 4-Dihydroxyphenylethyleneglycol:NAD+ Oxidoreductase (EC 1.1.1.1), encoded by WP_003327219.1 or WP_003326009.1 or WP_003327856.1 or BATRMS_RS18990 or WP_003327930.1.
- Maleylpyruvate <-> 3-Fumarylpyruvate in the cytosol. 3-Maleylpyruvate cis-trans-isomerase, encoded by WP_034718191.1.
- NAD+ + Prephenate -> 3-(4-hydroxyphenyl)pyruvate + CO2 + NADH in the cytosol. prephenate dehydrogenase (EC 1.3.1.12), encoded by 903520.3.3088_15.peg.
- 2 3-(4-hydroxyphenyl)pyruvate + O2 -> 2 4-hydroxyphenylacetate + 2 CO2 in the cytosol. 4-Hydroxyphenylpyruvate:oxygen oxidoreductase (decarboxylating), encoded by AAHT65_RS09370 [WP_004430420.1].
- 2-Oxoglutarate + L-tyrosine <-> 3-(4-hydroxyphenyl)pyruvate + L-glutamate in the cytosol. Tyrosine Transaminase (EC 2.6.1.1, 2.6.1.5, 2.6.1.57, 2.6.1.9), encoded by 903520.3.1793_21.peg or 903520.3.1794_21.peg or 903520.3.238_21.peg or 903520.3.3061_21.peg or 903520.3.3089_17_20.peg or 903520.3.3089_17_20.peg or 903520.3.3810_21.peg or 903520.3.598_21.peg or 903520.3.927_21.peg.
- NADP+ + Prephenate -> 3-(4-hydroxyphenyl)pyruvate + CO2 + NADPH in the cytosol. PrephenateNADP+ oxidoreductase(decarboxylating) (EC 1.3.1.13), encoded by BATRMS_RS14350 or WP_004429778.1.
- ATP + H+ + Protein tyrosine <-> Protein Tyrosine Phosphate + ADP in the cytosol. ATP:[protein]-L-tyrosine O-phosphotransferase (receptor-type), encoded by WP_003327342.1 or WP_003328114.1 or WP_003328616.1 or WP_003328523.1 or degS [WP_003326714.1] or WP_049774970.1 or WP_003328524.1 or WP_003324975.1.